# Cardiolipin Biosynthesis CL(i-12:0/13:0/15:0/i-15:0) (SMP0305837)

Organism: Mus musculus
Category: Metabolite Pathway / Metabolic

## Description
Cardiolipin (CL) is an important component of the inner mitochondrial membrane where it constitutes about 20% of the total lipid composition. It is essential for the optimal function of numerous enzymes that are involved in mitochondrial energy metabolism (Wikipedia). Cardiolipin biosynthesis occurs mainly in the mitochondria, but there also exists an alternative synthesis route for CDP-diacylglycerol that takes place in the endoplasmic reticulum. This second route may supplement this pathway. All membrane-localized enzymes are coloured dark green in the image. First, dihydroxyacetone phosphate (or glycerone phosphate) from glycolysis is used by the cytosolic enzyme glycerol-3-phosphate dehydrogenase [NAD(+)] to synthesize sn-glycerol 3-phosphate. Second, the mitochondrial outer membrane enzyme glycerol-3-phosphate acyltransferase esterifies an acyl-group to the sn-1 position of sn-glycerol 3-phosphate to form 1-acyl-sn-glycerol 3-phosphate (lysophosphatidic acid or LPA). Third, the enzyme 1-acyl-sn-glycerol-3-phosphate acyltransferase converts LPA into phosphatidic acid (PA or 1,2-diacyl-sn-glycerol 3-phosphate) by esterifying an acyl-group to the sn-2 position of the glycerol backbone. PA is then transferred to the inner mitochondrial membrane to continue cardiolipin synthesis. Fourth, magnesium-dependent phosphatidate cytidylyltransferase catalyzes the conversion of PA into CDP-diacylglycerol. Fifth, CDP-diacylglycerol--glycerol-3-phosphate 3-phosphatidyltransferase synthesizes phosphatidylglycerophosphate (PGP). Sixth, phosphatidylglycerophosphatase and protein-tyrosine phosphatase dephosphorylates PGP to form phosphatidylglycerol (PG). Last, cardiolipin synthase catalyzes the synthesis of cardiolipin by transferring a phosphatidyl group from a second CDP-diacylglycerol to PG. It requires a divalent metal cation cofactor.

## References
PMID 3027100, PMID 3755721, PMID 3015943, PMID 1721057, PMID 16682971, PMID 16141072